# Biosynthesis of secondary metabolites - Carlito syrichta (Philippine tarsier) (part 2 of 3)
KEGG pathway csyr01110
Organism: Carlito syrichta (Philippine tarsier) (Eukaryotes > Animals > Mammals > Primates)
Genes are placed on KEGG's reference pathway by orthology. The organism may not use every step.

Further reactions
- Pyruvate <=> Phosphoenolpyruvate. ATP + Pyruvate <=> ADP + Phosphoenolpyruvate (R00200, EC 2.7.1.40). Catalysed by pyruvate kinase: PKM (103249802); pyruvate kinase isozymes R/L: PKLR (103262621).
- Pyruvate <=> Acetyl-CoA. Pyruvate + CoA + NAD+ <=> Acetyl-CoA + CO2 + NADH + H+ (R00209, EC 1.2.1.104). Catalysed by pyruvate dehydrogenase E1 component subunit alpha: 103256059, PDHA1 (103265992); pyruvate dehydrogenase E1 component subunit beta: PDHB (103260877); dihydrolipoyl dehydrogenase: DLD, 103257676; pyruvate dehydrogenase E2 component (dihydrolipoyllysine-residue acetyltransferase): DLAT (103268023).
- Oxaloacetate <=> Phosphoenolpyruvate. GTP + Oxaloacetate <=> GDP + Phosphoenolpyruvate + CO2 (R00431, EC 4.1.1.32). Catalysed by phosphoenolpyruvate carboxykinase (GTP): PCK1 (103256569), PCK2 (103272256).
- Oxaloacetate <=> Phosphoenolpyruvate. ITP + Oxaloacetate <=> IDP + Phosphoenolpyruvate + CO2 (R00726, EC 4.1.1.32). Catalysed by phosphoenolpyruvate carboxykinase (GTP): PCK1, PCK2.
- Sinapyl alcohol <=> Syringyl lignin (R03919, EC 1.11.1.7). Catalysed by peroxiredoxin 6: 103250332.
- 3,4-Dihydroxy-L-phenylalanine <=> Dopamine. 3,4-Dihydroxy-L-phenylalanine <=> Dopamine + CO2 (R02080, EC 4.1.1.28). Catalysed by aromatic-L-amino-acid/L-tryptophan decarboxylase: DDC.
- Dopamine <=> 3,4-Dihydroxyphenylacetaldehyde. Dopamine + H2O + Oxygen <=> 3,4-Dihydroxyphenylacetaldehyde + Ammonia + Hydrogen peroxide (R04300, EC 1.4.3.21, 1.4.3.4). Catalysed by monoamine oxidase: MAOB (103256085), MAOA (103256090); primary-amine oxidase: AOC3 (103270699), AOC2 (103270707).
- L-Tyrosine <=> 3-(4-Hydroxyphenyl)pyruvate. L-Tyrosine + H2O + Oxygen <=> 3-(4-Hydroxyphenyl)pyruvate + Ammonia + Hydrogen peroxide (R00729, EC 1.4.3.2). Catalysed by L-amino-acid oxidase: IL4I1 (103258095).
- L-Tyrosine <=> 3,4-Dihydroxy-L-phenylalanine. L-Tyrosine + Oxygen <=> 3,4-Dihydroxy-L-phenylalanine + H2O (R00731, EC 1.14.18.1). Catalysed by tyrosinase: TYR (103255375).
- L-Tyrosine <=> 3-(4-Hydroxyphenyl)pyruvate. L-Tyrosine + 2-Oxoglutarate <=> 3-(4-Hydroxyphenyl)pyruvate + L-Glutamate (R00734, EC 2.6.1.1, 2.6.1.5). Catalysed by tyrosine aminotransferase: TAT; aspartate aminotransferase, cytoplasmic: GOT1, GOT1L1; aspartate aminotransferase, mitochondrial: GOT2.
- L-Tyrosine <=> Tyramine. L-Tyrosine <=> Tyramine + CO2 (R00736, EC 4.1.1.28). Catalysed by aromatic-L-amino-acid/L-tryptophan decarboxylase: DDC.
- Tyramine <=> Dopamine. Tyramine + Oxygen + NADH + H+ <=> Dopamine + NAD+ + H2O (R02383, EC 1.14.18.1). Catalysed by tyrosinase: TYR.
- L-Tyrosine <=> 3,4-Dihydroxy-L-phenylalanine. L-Tyrosine + Tetrahydrobiopterin + Oxygen <=> 3,4-Dihydroxy-L-phenylalanine + 4a-Hydroxytetrahydrobiopterin (R07212, EC 1.14.16.2). Catalysed by tyrosine 3-monooxygenase: TH (103250431).
- Coniferyl alcohol <=> Guaiacyl lignin (R02596, EC 1.11.1.7). Catalysed by peroxiredoxin 6: 103250332.
- 4-Coumaryl alcohol <=> p-Hydroxyphenyl lignin (R04007, EC 1.11.1.7). Catalysed by peroxiredoxin 6: 103250332.
- Dimethylallyl diphosphate <=> tRNA containing 6-isopentenyladenosine. Dimethylallyl diphosphate + tRNA adenine <=> Diphosphate + tRNA containing 6-isopentenyladenosine (R01122, EC 2.5.1.75). Catalysed by tRNA dimethylallyltransferase: TRIT1 (103275797).
- Menaquinone <=> Menaquinol. Menaquinone + H+ + NADH <=> Menaquinol + NAD+ (R02964, EC 1.6.5.2). Catalysed by NAD(P)H dehydrogenase (quinone): NQO1 (103272538).
- Menaquinol <=> 2,3-Epoxymenaquinone. 2,3-Epoxymenaquinone + Gla protein + H2O <=> Menaquinol + Gla protein precursor + CO2 + Oxygen (R09991, EC 4.1.1.90). Catalysed by vitamin K-dependent gamma-carboxylase: GGCX (103250138).
- Menaquinone <=> 2,3-Epoxymenaquinone. 2,3-Epoxymenaquinone + Dithiothreitol <=> Menaquinone + Oxidized dithiothreitol + H2O (R09992, EC 1.17.4.4). Catalysed by vitamin-K-epoxide reductase (warfarin-sensitive): VKORC1 (103264390).
- Phylloquinol <=> Phylloquinone. Phylloquinone + NADH + H+ <=> Phylloquinol + NAD+ (R03816, EC 1.6.5.2). Catalysed by NAD(P)H dehydrogenase (quinone): NQO1.
- Phylloquinone <=> Vitamin K1 epoxide. Phylloquinone + Oxidized dithiothreitol + H2O <=> Vitamin K1 epoxide + Dithiothreitol (R03511, EC 1.17.4.4). Catalysed by vitamin-K-epoxide reductase (warfarin-sensitive): VKORC1.
- Phylloquinol <=> Vitamin K1 epoxide. Gla protein + Vitamin K1 epoxide + H2O <=> Gla protein precursor + Phylloquinol + CO2 + Oxygen (R05144, EC 4.1.1.90). Catalysed by vitamin K-dependent gamma-carboxylase: GGCX.
- 2-Oxoglutarate <=> Succinyl-CoA. 2-Oxoglutarate + CoA + NAD+ <=> Succinyl-CoA + CO2 + NADH + H+ (R08549, EC 1.2.1.105). Catalysed by 2-oxoglutarate dehydrogenase E1 component: OGDHL (103257514), OGDH (103269287); dihydrolipoyl dehydrogenase: DLD, 103257676; 2-oxoglutarate dehydrogenase E2 component (dihydrolipoamide succinyltransferase): DLST (103266536).
- L-Glutamate <=> L-Glutamyl 5-phosphate. ATP + L-Glutamate <=> ADP + L-Glutamyl 5-phosphate (R00239, EC 2.7.2.11). Catalysed by delta-1-pyrroline-5-carboxylate synthetase: ALDH18A1 (103262584).
- Uroporphyrinogen I <=> Coproporphyrinogen I. Uroporphyrinogen I <=> Coproporphyrinogen I + 4 CO2 (R04972, EC 4.1.1.37). Catalysed by uroporphyrinogen decarboxylase: UROD.
- Coproporphyrinogen III <=> Coproporphyrin III. Coproporphyrinogen III + 3 Oxygen <=> Coproporphyrin III + 3 Hydrogen peroxide (R04178, EC 1.3.3.15). Catalysed by protoporphyrinogen/coproporphyrinogen III oxidase: PPOX.
- Heme <=> Biliverdin. Heme + 3 [Reduced NADPH---hemoprotein reductase] + 3 Oxygen <=> Biliverdin + CO + Fe2+ + 3 [Oxidized NADPH---hemoprotein reductase] + 3 H2O (R00311, EC 1.14.14.18). Catalysed by heme oxygenase 1: HMOX1 (103251005); heme oxygenase 2: HMOX2 (103260373).
- Heme <=> Heme O. Heme + H2O + trans,trans-Farnesyl diphosphate <=> Heme O + Diphosphate (R07411, EC 2.5.1.141). Catalysed by heme o synthase: 103256739, 103276044.
- Heme O <=> Heme A. Heme O + H2O + 2 Acceptor <=> Heme A + 2 Reduced acceptor (R07412, EC 1.17.99.9). Catalysed by heme a synthase: COX15 (103274413).
- 3-Phospho-D-glycerate <=> 3-Phospho-D-glyceroyl phosphate. ATP + 3-Phospho-D-glycerate <=> ADP + 3-Phospho-D-glyceroyl phosphate (R01512, EC 2.7.2.3). Catalysed by phosphoglycerate kinase: PGK2 (103257042), PGK1 (103267707).
- 3-Phospho-D-glycerate <=> 3-Phosphonooxypyruvate. 3-Phospho-D-glycerate + NAD+ <=> 3-Phosphonooxypyruvate + NADH + H+ (R01513, EC 1.1.1.95). Catalysed by D-3-phosphoglycerate dehydrogenase / 2-oxoglutarate reductase: 103267155.
- L-Serine <=> Pyruvate. L-Serine <=> Pyruvate + Ammonia (R00220, EC 4.3.1.17, 4.3.1.19). Catalysed by L-serine/L-threonine ammonia-lyase: 103270462, SDSL (103270467).
- L-Serine <=> O-Phospho-L-serine. O-Phospho-L-serine + H2O <=> L-Serine + Orthophosphate (R00582, EC 3.1.3.3). Catalysed by phosphoserine phosphatase: PSPH (103272713).
- O-Phospho-L-serine <=> 3-Phosphonooxypyruvate. O-Phospho-L-serine + 2-Oxoglutarate <=> 3-Phosphonooxypyruvate + L-Glutamate (R04173, EC 2.6.1.52). Catalysed by phosphoserine aminotransferase: PSAT1 (103258400).
- L-Serine <=> L-Cysteine. L-Serine + Hydrogen sulfide <=> L-Cysteine + H2O (R00891, EC 4.2.1.22). Catalysed by cystathionine beta-synthase: 103265367.
- L-Serine <=> L-Cystathionine. L-Serine + L-Homocysteine <=> L-Cystathionine + H2O (R01290, EC 4.2.1.22). Catalysed by cystathionine beta-synthase: 103265367.
- L-Cystathionine <=> L-Cysteine. L-Cystathionine + H2O <=> L-Cysteine + Ammonia + 2-Oxobutanoate (R01001, EC 4.4.1.1). Catalysed by cystathionine gamma-lyase: CTH (103277285).
- L-Cystathionine <=> L-Homocysteine. L-Cystathionine + H2O <=> L-Homocysteine + Ammonia + Pyruvate (R01286, EC 4.4.1.13). Catalysed by kynurenine---oxoglutarate transaminase / cysteine-S-conjugate beta-lyase / glutamine---phenylpyruvate transaminase: KYAT1 (103252031), KYAT3 (103257322).
- L-Homocysteine <=> L-Methionine. 5-Methyltetrahydrofolate + L-Homocysteine <=> Tetrahydrofolate + L-Methionine (R00946, EC 2.1.1.13). Catalysed by 5-methyltetrahydrofolate--homocysteine methyltransferase: MTR (103251379).
- 2-Oxo-5-methylthiopentanoic acid <=> Homomethionine. 2-Oxo-5-methylthiopentanoic acid + L-Amino acid <=> Homomethionine + 2-Oxo acid (R08622, EC 2.6.1.-). Catalysed by branched-chain amino acid aminotransferase: BCAT2, BCAT1.
- L-Homocysteine <=> L-Methionine. Betaine + L-Homocysteine <=> N,N-Dimethylglycine + L-Methionine (R02821, EC 2.1.1.5). Catalysed by betaine-homocysteine S-methyltransferase: BHMT (103250081).
- L-Homocysteine <=> L-Methionine. S-Methyl-L-methionine + L-Homocysteine <=> 2 L-Methionine (R11063, EC 2.1.1.10). Catalysed by homocysteine S-methyltransferase: BHMT2 (103271034).
- D-Glycerate <=> 2-Phospho-D-glycerate. D-Glycerate + ATP <=> 2-Phospho-D-glycerate + ADP (R08572, EC 2.7.1.165). Catalysed by glycerate 2-kinase: GLYCTK (103255933).
- 2-Phospho-D-glycerate <=> Phosphoenolpyruvate. 2-Phospho-D-glycerate <=> Phosphoenolpyruvate + H2O (R00658, EC 4.2.1.11). Catalysed by enolase 1/2/3: 103251239, ENO3 (103268364), ENO1 (103271486), 103275756; enolase 4: ENO4 (103272189).
- 2-Phospho-D-glycerate <=> 3-Phospho-D-glycerate (R01518, EC 5.4.2.11). Catalysed by 2,3-bisphosphoglycerate-dependent phosphoglycerate mutase: PGAM2 (103259594), 103262926, PGAM1 (103264843); bisphosphoglycerate/phosphoglycerate mutase: BPGM (103275724).
- Ammonia <=> L-Glutamine. L-Glutamine + H2O <=> L-Glutamate + Ammonia (R00256, EC 3.5.1.2, 6.3.5.5). Catalysed by glutaminase: GLS (103256405), GLS2 (103275140); carbamoyl-phosphate synthase / aspartate carbamoyltransferase / dihydroorotase: CAD.
- L-Proline <=> (S)-1-Pyrroline-5-carboxylate. L-Proline + NAD+ <=> (S)-1-Pyrroline-5-carboxylate + NADH + H+ (R01248, EC 1.5.1.2). Catalysed by pyrroline-5-carboxylate reductase: PYCR3 (103259046), PYCR1 (103262771), PYCR2 (103269950).
- L-Proline <=> (S)-1-Pyrroline-5-carboxylate. L-Proline + NADP+ <=> (S)-1-Pyrroline-5-carboxylate + NADPH + H+ (R01251, EC 1.5.1.2). Catalysed by pyrroline-5-carboxylate reductase: PYCR3, PYCR1, PYCR2.
- L-Proline <=> (S)-1-Pyrroline-5-carboxylate. L-Proline + Quinone <=> (S)-1-Pyrroline-5-carboxylate + Hydroquinone (R01253, EC 1.5.5.2). Catalysed by proline dehydrogenase: 103262092.
- ATP + Glycerol <=> ADP + sn-Glycerol 3-phosphate (R00847, EC 2.7.1.30). Catalysed by glycerol kinase: 103249975, 103257678, GK (103261333).
- ATP + Glycerone <=> ADP + Glycerone phosphate (R01011, EC 2.7.1.29). Catalysed by triose/dihydroxyacetone kinase / FAD-AMP lyase (cyclizing): TKFC (103249426).
- ADP <=> ATP. ATP + H2O <=> ADP + Orthophosphate (R00086, EC 3.6.1.15, 3.6.1.5, 3.6.1.-). Catalysed by adenosinetriphosphatase: ENTPD2 (103250064); apyrase: ENTPD3 (103255971), ENTPD1 (103256299), ENTPD8 (103275022); nucleoside-triphosphatase: NTPCR (103255094).
- ATP + 1-Acylglycerol <=> ADP + 1-Acyl-sn-glycerol 3-phosphate (R02757, EC 2.7.1.94). Catalysed by acylglycerol kinase: AGK (103252488).
- Links 1-Acylglycerol and Glycerol. 1-Acylglycerol + H2O <=> Glycerol + Fatty acid (R01351, EC 3.1.1.23). Catalysed by acylglycerol lipase: MGLL (103259188); abhydrolase domain-containing protein 16A: ABHD16A (103270162).
- Links Glycerol and D-Glyceraldehyde. Glycerol + NAD+ <=> D-Glyceraldehyde + NADH + H+ (R01036, EC 1.1.1.21). Catalysed by aldehyde reductase: AKR1B1 (103252298), AKR1B10 (103252299).
- Links D-Glyceraldehyde and D-Glycerate. D-Glyceraldehyde + NAD+ + H2O <=> D-Glycerate + NADH + H+ (R01752, EC 1.2.1.3). Catalysed by aldehyde dehydrogenase (NAD+): ALDH1B1, ALDH3A2, 103272785; aldehyde dehydrogenase family 9 member A1: ALDH9A1; aldehyde dehydrogenase family 7 member A1: ALDH7A1.
- Links Glycerol and Triacylglycerol. Glycerol + Fatty acid <=> Triacylglycerol (R01350, EC 3.1.1.34). Catalysed by lipoprotein lipase: LPL (103276581).
- Links Triacylglycerol and 1,2-Diacyl-sn-glycerol. Triacylglycerol + H2O <=> 1,2-Diacyl-sn-glycerol + Fatty acid (R02250, EC 3.1.1.3). Catalysed by bile salt-stimulated lipase: CEL (103250937); patatin-like phospholipase domain-containing protein 3: PNPLA3 (103254929); pancreatic triacylglycerol lipase: PNLIP (103270000); pancreatic lipase-related protein 1: PNLIPRP1 (103272192); pancreatic lipase-related protein 2: PNLIPRP2 (103272191); pancreatic lipase-related protein 3: PNLIPRP3 (103263854); gastric triacylglycerol lipase: LIPF (103260558); hepatic triacylglycerol lipase: LIPC (103249641); endothelial lipase: 103264257.
- 1,2-Diacyl-sn-glycerol <=> Phosphatidate. Phosphatidate + H2O <=> 1,2-Diacyl-sn-glycerol + Orthophosphate (R02239, EC 3.1.3.4). Catalysed by phospholipid phosphatase: PLPP3 (103255088), PLPP1 (103268236); phosphatidate phosphatase LPIN: LPIN1 (103255848), LPIN3 (103262909), LPIN2 (103277369); diacylglycerol diphosphate phosphatase / phosphatidate phosphatase: PLPP5 (103274947), 103276736.
- Phosphatidylserine <=> Phosphatidylethanolamine. Phosphatidylserine <=> Phosphatidylethanolamine + CO2 (R02055, EC 4.1.1.65). Catalysed by phosphatidylserine decarboxylase: PISD (103263877).
- Phosphatidylethanolamine <=> Phosphatidate. Phosphatidylethanolamine + H2O <=> Ethanolamine + Phosphatidate (R02051, EC 3.1.4.4). Catalysed by phospholipase D1/2: PLD1 (103263213), PLD2 (103276554); phospholipase D3/4: PLD4 (103257732), PLD3 (103272332).
- Phosphatidate <=> CDP-diacylglycerol. CTP + Phosphatidate <=> Diphosphate + CDP-diacylglycerol (R01799, EC 2.7.7.41). Catalysed by phosphatidate cytidylyltransferase: CDS2 (103265089), CDS1 (103267906).
- Phosphatidylcholine <=> Phosphatidate. Phosphatidylcholine + H2O <=> Phosphatidate + Choline (R01310, EC 3.1.4.4). Catalysed by phospholipase D1/2: PLD1, PLD2; phospholipase D3/4: PLD4, PLD3.
- Phosphatidate <=> 1-Acyl-sn-glycerol 3-phosphate. Phosphatidate + CoA <=> 1-Acyl-sn-glycerol 3-phosphate + Acyl-CoA (R02241, EC 2.3.1.51). Catalysed by lysophosphatidate acyltransferase: AGPAT1 (103271309), 103276388; lysocardiolipin and lysophospholipid acyltransferase: LCLAT1 (103260868); lysophospholipid acyltransferase 1/2: MBOAT2 (103271728), 103274096; lysophosphatidic acid acyltransferase / lysophosphatidylinositol acyltransferase: AGPAT3 (103259243), AGPAT4 (103262503); lysophosphatidiate acyltransferase: AGPAT5 (103269504).
- 1,2-Diacyl-sn-glycerol <=> Phosphatidate. ATP + 1,2-Diacyl-sn-glycerol <=> ADP + Phosphatidate (R02240, EC 2.7.1.107). Catalysed by diacylglycerol kinase (ATP): DGKG (103252521), DGKI (103257307), DGKK (103257623), 103259561, DGKB (103261914), 103263757, DGKQ (103266396), DGKA (103266411), DGKD (103267522), DGKH (103271261), DGKE (103274574).
- Links Triacylglycerol and 1,2-Diacyl-sn-glycerol. Triacylglycerol + CoA <=> 1,2-Diacyl-sn-glycerol + Acyl-CoA (R02251, EC 2.3.1.20). Catalysed by diacylglycerol O-acyltransferase 1: DGAT1 (103272524); diacylglycerol O-acyltransferase 2: DGAT2 (103260163); 2-acylglycerol O-acyltransferase 3: MOGAT3 (103250845).
- Phosphatidylcholine <=> (9Z,12Z,15Z)-Octadecatrienoic acid. Phosphatidylcholine + H2O <=> 1-Acyl-sn-glycero-3-phosphocholine + (9Z,12Z,15Z)-Octadecatrienoic acid (R07859, EC 3.1.1.4). Catalysed by secretory phospholipase A2: PLA2G12B (103253813), PLA2G3 (103258525), 103267254, PLA2G12A (103267947), PLA2G1B (103271798), PLA2G2E (103273316), PLA2G2A (103273317), PLA2G5 (103273319), PLA2G2F (103273326), PLA2G2C (103273327); phospholipase B1, membrane-associated: PLB1 (103250386); cytosolic phospholipase A2: PLA2G4B (103249839), 103249868, PLA2G4A (103254437), PLA2G4C (103256271), PLA2G4F (103261862), PLA2G4D (103261901); calcium-independent phospholipase A2: PLA2G6 (103250572); HRAS-like suppressor 3: 103256118, 103275746.
- Phosphatidylcholine <=> (9Z,12Z,15Z)-Octadecatrienoic acid. Phosphatidylcholine + H2O <=> 2-Acyl-sn-glycero-3-phosphocholine + (9Z,12Z,15Z)-Octadecatrienoic acid (R07860, EC 3.1.1.32). Catalysed by HRAS-like suppressor 3: 103256118, 103275746.
- Phosphatidylethanolamine <=> 1,2-Diacyl-sn-glycerol. Phosphatidylethanolamine + H2O <=> 1,2-Diacyl-sn-glycerol + Ethanolamine phosphate (R02052, EC 3.1.4.62). Catalysed by sphingomyelin synthase / ceramide phosphoethanolamine synthase / phosphatidylethanolamine phospholipase C: SGMS2 (103258321), SGMS1 (103273217); ceramide phosphoethanolamine synthase / phosphatidylethanolamine phospholipase C: SAMD8 (103263881).
- Phosphatidylethanolamine <=> Phosphatidyl-N-methylethanolamine. S-Adenosyl-L-methionine + Phosphatidylethanolamine <=> S-Adenosyl-L-homocysteine + Phosphatidyl-N-methylethanolamine (R02056, EC 2.1.1.17). Catalysed by phosphatidylethanolamine/phosphatidyl-N-methylethanolamine N-methyltransferase: PEMT (103268709).
- Phosphatidyl-N-methylethanolamine <=> Phosphatidyl-N-dimethylethanolamine. S-Adenosyl-L-methionine + Phosphatidyl-N-methylethanolamine <=> S-Adenosyl-L-homocysteine + Phosphatidyl-N-dimethylethanolamine (R03424, EC 2.1.1.71). Catalysed by phosphatidylethanolamine/phosphatidyl-N-methylethanolamine N-methyltransferase: PEMT.
- Phosphatidyl-N-dimethylethanolamine <=> Phosphatidylcholine. S-Adenosyl-L-methionine + Phosphatidyl-N-dimethylethanolamine <=> S-Adenosyl-L-homocysteine + Phosphatidylcholine (R01320, EC 2.1.1.71). Catalysed by phosphatidylethanolamine/phosphatidyl-N-methylethanolamine N-methyltransferase: PEMT.
- Phosphatidylethanolamine <=> 1,2-Diacyl-sn-glycerol. CDP-ethanolamine + 1,2-Diacyl-sn-glycerol <=> CMP + Phosphatidylethanolamine (R02057, EC 2.7.8.1). Catalysed by ethanolaminephosphotransferase: SELENOI (103270621); choline/ethanolamine phosphotransferase: CEPT1 (103271465).
- Phosphatidylserine <=> Phosphatidylethanolamine. Phosphatidylethanolamine + L-Serine <=> Phosphatidylserine + Ethanolamine (R07376, EC 2.7.8.29). Catalysed by phosphatidylserine synthase 2: PTDSS2 (103255567).
- ADP <=> ATP. ATP + NDP <=> ADP + Nucleoside triphosphate (R00331, EC 2.7.4.6). Catalysed by nucleoside-diphosphate kinase: NME4 (103249917), NME6 (103260614), NME1 (103263156), NME7 (103269816), NME3 (103272869), 103276480, 103276495; adenylate/nucleoside-diphosphate kinase: 103271570, AK9 (103274994).
- L-Ornithine <=> L-Glutamate 5-semialdehyde. L-Ornithine + 2-Oxoglutarate <=> L-Glutamate 5-semialdehyde + L-Glutamate (R00667, EC 2.6.1.13). Catalysed by ornithine--oxo-acid transaminase: OAT (103256876).
- L-Glutamate 5-semialdehyde <=> L-Glutamyl 5-phosphate. L-Glutamate 5-semialdehyde + Orthophosphate + NADP+ <=> L-Glutamyl 5-phosphate + NADPH + H+ (R03313, EC 1.2.1.41). Catalysed by delta-1-pyrroline-5-carboxylate synthetase: ALDH18A1.
- L-Ornithine <=> Putrescine. L-Ornithine <=> Putrescine + CO2 (R00670, EC 4.1.1.17). Catalysed by ornithine decarboxylase: ODC1 (103267975), 103269196.
- N-Methylputrescine <=> 1-Methylpyrrolinium. N-Methylputrescine + Oxygen + H+ <=> 1-Methylpyrrolinium + Hydrogen peroxide + Ammonia (R04027, EC 1.4.3.21). Catalysed by primary-amine oxidase: AOC3, AOC2.
- S-Adenosylmethioninamine + Putrescine <=> Spermidine. S-Adenosylmethioninamine + Putrescine <=> 5'-Methylthioadenosine + Spermidine (R01920, EC 2.5.1.16). Catalysed by spermidine synthase: SRM (103252234).
- sn-Glycerol 3-phosphate <=> Glycerone phosphate. sn-Glycerol 3-phosphate + NAD+ <=> Glycerone phosphate + NADH + H+ (R00842, EC 1.1.1.8). Catalysed by glycerol-3-phosphate dehydrogenase (NAD+): GPD1 (103264584), GPD1L (103269942).
- sn-Glycerol 3-phosphate <=> Glycerone phosphate. sn-Glycerol 3-phosphate + FAD <=> Glycerone phosphate + FADH2 (R00848, EC 1.1.5.3). Catalysed by glycerol-3-phosphate dehydrogenase: GPD2 (103254049).
- sn-Glycerol 3-phosphate <=> 1-Acyl-sn-glycerol 3-phosphate. sn-Glycerol 3-phosphate + Acyl-CoA <=> 1-Acyl-sn-glycerol 3-phosphate + CoA (R00851, EC 2.3.1.15). Catalysed by glycerol-3-phosphate O-acyltransferase 1/2: GPAM (103255840), GPAT2 (103261400); glycerol-3-phosphate O-acyltransferase 3/4: GPAT4 (103260465), GPAT3 (103265164).
- D-Ribulose 5-phosphate <=> D-Xylulose 5-phosphate (R01529, EC 5.1.3.1). Catalysed by ribulose-phosphate 3-epimerase: RPE (103251759), 103255979, 103275723.
- 4-Hydroxy-3-polyprenylbenzoate <=> 3,4-Dihydroxy-5-polyprenylbenzoate. 4-Hydroxy-3-polyprenylbenzoate + 2 Reduced [2Fe-2S] ferredoxin + Oxygen + 2 H+ <=> 3,4-Dihydroxy-5-polyprenylbenzoate + 2 Oxidized [2Fe-2S] ferredoxin + H2O (R08770, EC 1.14.15.45). Catalysed by 4-hydroxy-3-polyprenylbenzoate 5-hydroxylase / 2-methoxy-6-polyprenylphenol 4-hydroxylase: COQ6 (103253961).
- 3,4-Dihydroxy-5-polyprenylbenzoate <=> 3-Methoxy-4-hydroxy-5-polyprenylbenzoate. 3,4-Dihydroxy-5-polyprenylbenzoate + S-Adenosyl-L-methionine <=> 3-Methoxy-4-hydroxy-5-polyprenylbenzoate + S-Adenosyl-L-homocysteine (R08771, EC 2.1.1.114). Catalysed by polyprenyldihydroxybenzoate methyltransferase / 3-demethylubiquinol 3-O-methyltransferase: COQ3 (103268352).
- 3-Methoxy-4-hydroxy-5-polyprenylbenzoate <=> 2-Polyprenyl-6-methoxyphenol. 3-Methoxy-4-hydroxy-5-polyprenylbenzoate <=> 2-Polyprenyl-6-methoxyphenol + CO2 (R08772, EC 4.1.1.130). Catalysed by 4-hydroxy-3-methoxy-5-polyprenylbenzoate decarboxylase: COQ4 (103262975).
- 2-Polyprenyl-6-methoxyphenol <=> 2-Polyprenyl-6-methoxy-1,4-benzoquinone. 2-Polyprenyl-6-methoxyphenol + Oxygen <=> 2-Polyprenyl-6-methoxy-1,4-benzoquinone + H2O (R08773, EC 1.14.13.-). Catalysed by 4-hydroxy-3-polyprenylbenzoate 5-hydroxylase / 2-methoxy-6-polyprenylphenol 4-hydroxylase: COQ6.
- 2-Polyprenyl-6-methoxy-1,4-benzoquinone <=> 2-Polyprenyl-3-methyl-6-methoxy-1,4-benzoquinone. 2-Polyprenyl-6-methoxy-1,4-benzoquinone + S-Adenosyl-L-methionine <=> 2-Polyprenyl-3-methyl-6-methoxy-1,4-benzoquinone + S-Adenosyl-L-homocysteine (R08774). Catalysed by 2-methoxy-6-polyprenyl-1,4-benzoquinol methylase: COQ5.
- 2-Polyprenyl-3-methyl-6-methoxy-1,4-benzoquinone <=> 2-Polyprenyl-3-methyl-5-hydroxy-6-methoxy-1,4-benzoquinone. 2-Polyprenyl-3-methyl-6-methoxy-1,4-benzoquinone + Reduced acceptor + Oxygen <=> 2-Polyprenyl-3-methyl-5-hydroxy-6-methoxy-1,4-benzoquinone + Acceptor + H2O (R08775, EC 1.14.13.-). Catalysed by 3-demethoxyubiquinol 3-hydroxylase: COQ7.
- 2-Polyprenyl-3-methyl-5-hydroxy-6-methoxy-1,4-benzoquinone <=> Ubiquinone. 2-Polyprenyl-3-methyl-5-hydroxy-6-methoxy-1,4-benzoquinone + S-Adenosyl-L-methionine <=> Ubiquinone + S-Adenosyl-L-homocysteine (R08781, EC 2.1.1.64). Catalysed by polyprenyldihydroxybenzoate methyltransferase / 3-demethylubiquinol 3-O-methyltransferase: COQ3.
- 2-Polyprenyl-3-methyl-6-methoxy-1,4-benzoquinone <=> 2-Polyprenyl-3-methyl-5-hydroxy-6-methoxy-1,4-benzoquinone. 2-Polyprenyl-3-methyl-6-methoxy-1,4-benzoquinone + NADH + Oxygen <=> 2-Polyprenyl-3-methyl-5-hydroxy-6-methoxy-1,4-benzoquinone + NAD+ + H2O (R13408, EC 1.14.13.253). Catalysed by 3-demethoxyubiquinone 3-hydroxylase (NADH): COQ7.
- D-Fructose 6-phosphate <=> D-Fructose 1,6-bisphosphate. ATP + D-Fructose 6-phosphate <=> ADP + D-Fructose 1,6-bisphosphate (R00756, EC 2.7.1.11). Catalysed by 6-phosphofructokinase 1: PFKP (103254767), PFKL (103258747), PFKM (103271763).
- D-Fructose 1,6-bisphosphate <=> Glycerone phosphate + D-Glyceraldehyde 3-phosphate (R01068, EC 4.1.2.13). Catalysed by fructose-bisphosphate aldolase, class I: ALDOB (103267208), ALDOC (103269126), ALDOA (103274194).
- D-Glyceraldehyde 3-phosphate <=> Glycerone phosphate (R01015, EC 5.3.1.1). Catalysed by triosephosphate isomerase (TIM): TPI1 (103265014).
- D-Glyceraldehyde 3-phosphate <=> 3-Phospho-D-glyceroyl phosphate. D-Glyceraldehyde 3-phosphate + Orthophosphate + NAD+ <=> 3-Phospho-D-glyceroyl phosphate + NADH + H+ (R01061, EC 1.2.1.12). Catalysed by glyceraldehyde 3-phosphate dehydrogenase (phosphorylating): 103269899; glyceraldehyde-3-phosphate dehydrogenase (phosphorylating), spermatogenic: GAPDHS (103273569).
- D-Glyceraldehyde 3-phosphate + D-Fructose 6-phosphate <=> D-Erythrose 4-phosphate + D-Xylulose 5-phosphate. D-Fructose 6-phosphate + D-Glyceraldehyde 3-phosphate <=> D-Erythrose 4-phosphate + D-Xylulose 5-phosphate (R01067, EC 2.2.1.1). Catalysed by transketolase: 103254089, TKTL2 (103254227), 103256143, TKT (103268098).
- D-Glyceraldehyde 3-phosphate + Sedoheptulose 7-phosphate <=> D-Xylulose 5-phosphate + D-Ribose 5-phosphate. Sedoheptulose 7-phosphate + D-Glyceraldehyde 3-phosphate <=> D-Ribose 5-phosphate + D-Xylulose 5-phosphate (R01641, EC 2.2.1.1). Catalysed by transketolase: 103254089, TKTL2, 103256143, TKT.
- D-Ribose 5-phosphate <=> 5-Phospho-alpha-D-ribose 1-diphosphate. ATP + D-Ribose 5-phosphate <=> AMP + 5-Phospho-alpha-D-ribose 1-diphosphate (R01049, EC 2.7.6.1). Catalysed by ribose-phosphate pyrophosphokinase: 103257225, 103260720, 103275030, PRPS1 (103275447).
- D-Ribose 5-phosphate <=> D-Ribulose 5-phosphate (R01056, EC 5.3.1.6). Catalysed by ribose 5-phosphate isomerase A: 103265475, 103270066.
- D-Glyceraldehyde 3-phosphate + Sedoheptulose 7-phosphate <=> D-Erythrose 4-phosphate + D-Fructose 6-phosphate. Sedoheptulose 7-phosphate + D-Glyceraldehyde 3-phosphate <=> D-Erythrose 4-phosphate + D-Fructose 6-phosphate (R08575, EC 2.2.1.2). Catalysed by transaldolase: TALDO1 (103250664).
- D-Fructose 6-phosphate <=> D-Fructose 1,6-bisphosphate. D-Fructose 1,6-bisphosphate + H2O <=> D-Fructose 6-phosphate + Orthophosphate (R00762, EC 3.1.3.11). Catalysed by fructose-1,6-bisphosphatase I: FBP1 (103274033), FBP2 (103274034), 103274254.
- L-2-Aminoadipate <=> 2-Oxoadipate. L-2-Aminoadipate + 2-Oxoglutarate <=> 2-Oxoadipate + L-Glutamate (R01939, EC 2.6.1.39). Catalysed by kynurenine/2-aminoadipate aminotransferase: AADAT (103263002).
